Organism: Rattus norvegicus
Category: Metabolic

Summary:
A triglyceride (TG, triacylglycerol, TAG, or triacylglyceride) is an ester derived from glycerol and three fatty acids. Triglycerides are the main constituents of body fat in humans and other animals, as well as vegetable fat. They are also present in the blood to enable the bidirectional transference of adipose fat and blood glucose from the liver, and are a major component of human skin oils (Wikipedia). De novo biosynthesis of triglycerides is also known as the phosphatidic acid pathway, and it is mainly associated with the liver and adipose tissue. All membrane-localized enzymes are coloured dark green in the image. First, dihydroxyacetone phosphate (or glycerone phosphate) from glycolysis is used by the cytosolic enzyme glycerol-3-phosphate dehydrogenase [NAD(+)] to synthesize sn-glycerol 3-phosphate. Second, the mitochondrial outer membrane enzyme glycerol-3-phosphate acyltransferase esterifies an acyl-group to the sn-1 position of sn-glycerol 3-phosphate to form 1-acyl-sn-glycerol 3-phosphate (lysophosphatidic acid or LPA). The next three steps are localized to the endoplasmic reticulum membrane. The enzyme 1-acyl-sn-glycerol-3-phosphate acyltransferase converts LPA into phosphatidic acid (1,2-diacyl-sn-glycerol 3-phosphate) by esterifying an acyl-group to the sn-2 position of the glycerol backbone. Next, magnesium-dependent phosphatidate phosphatase catalyzes the conversion of phosphatidic acid into diacylglycerol. Last, the enzyme diacylglycerol O-acyltransferase synthesizes triacylglycerol from diacylglycerol and a fatty acyl-CoA.

Proteins:
Glycerol-3-phosphate dehydrogenase [NAD(+)] (Gpd1l, D3ZAP9); Glycerol-3-phosphate acyltransferase 2, mitochondrial (Gpat2, D3ZI76); 1-acylglycerol-3-phosphate O-acyltransferase 1; Lipin 2; Diacylglycerol O-acyltransferase 1 (Dgat1, Q9ERM3)

Metabolites:
Coenzyme A; DG(22:1(13Z)/22:2(13Z,16Z)/0:0); Dihydroxyacetone phosphate; Docosadienoyl-CoA; Erucoyl-CoA; Glycerol 3-phosphate; Hydrogen Ion; LPA(22:1(13Z)/0:0); NAD; NADH; PA(22:1(13Z)/22:2(13Z,16Z)); Phosphate; TG(22:1(13Z)/22:2(13Z,16Z)/22:2(13Z,16Z)); Water

Reactions and transport:
1. NADH + Dihydroxyacetone phosphate + Hydrogen Ion => NAD + Glycerol 3-phosphate; catalyst: Glycerol-3-phosphate dehydrogenase [NAD(+)], cytoplasmic (Gpd1l)
2. Glycerol 3-phosphate + Erucoyl-CoA => Coenzyme A + LPA(22:1(13Z)/0:0); catalyst: Glycerol-3-phosphate acyltransferase 2, mitochondrial (Gpat2)
3. Transport: LPA(22:1(13Z)/0:0) [Mitochondrial Outer Membrane] => LPA(22:1(13Z)/0:0) [Endoplasmic Reticulum Membrane]
4. LPA(22:1(13Z)/0:0) + Docosadienoyl-CoA => Coenzyme A + PA(22:1(13Z)/22:2(13Z,16Z)); catalyst: 1-acylglycerol-3-phosphate O-acyltransferase 1
5. Water + PA(22:1(13Z)/22:2(13Z,16Z)) => DG(22:1(13Z)/22:2(13Z,16Z)/0:0) + Phosphate; catalyst: Lipin 2
6. DG(22:1(13Z)/22:2(13Z,16Z)/0:0) + Docosadienoyl-CoA => Coenzyme A + TG(22:1(13Z)/22:2(13Z,16Z)/22:2(13Z,16Z)); catalyst: Diacylglycerol O-acyltransferase (Dgat1)

Linked pathways:
Glycolysis via Dihydroxyacetone phosphate

Pathway: De Novo Triacylglycerol Biosynthesis TG(22:1(13Z)/22:2(13Z,16Z)/22:2(13Z,16Z)) (SMP0092313, PW093334)